Cardiolipin Biosynthesis CL(22:5(4Z,7Z,10Z,13Z,16Z)/20:4(5Z,8Z,11Z,14Z)/22:5(7Z,10Z,13Z,16Z,19Z)/18:1(11Z)) (SMP0080159, PW081175)

Organism: Bos taurus
Category: Metabolic

Description
Cardiolipin (CL) is an important component of the inner mitochondrial membrane where it constitutes about 20% of the total lipid composition. It is essential for the optimal function of numerous enzymes that are involved in mitochondrial energy metabolism. (Wikipedia) Cardiolipin biosynthesis occurs mainly in the mitochondria, but there also exists an alternative synthesis route for CDP-diacylglycerol that takes place in the endoplasmic reticulum. This second route may supplement this pathway. All membrane-localized enzymes are coloured dark green in the image. First, dihydroxyacetone phosphate (or glycerone phosphate) from glycolysis is used by the cytosolic enzyme glycerol-3-phosphate dehydrogenase [NAD(+)] to synthesize sn-glycerol 3-phosphate. Second, the mitochondrial outer membrane enzyme glycerol-3-phosphate acyltransferase esterifies an acyl-group to the sn-1 position of sn-glycerol 3-phosphate to form 1-acyl-sn-glycerol 3-phosphate (lysophosphatidic acid or LPA). Third, the enzyme 1-acyl-sn-glycerol-3-phosphate acyltransferase converts LPA into phosphatidic acid (PA or 1,2-diacyl-sn-glycerol 3-phosphate) by esterifying an acyl-group to the sn-2 position of the glycerol backbone. PA is then transferred to the inner mitochondrial membrane to continue cardiolipin synthesis. Fourth, magnesium-dependent phosphatidate cytidylyltransferase catalyzes the conversion of PA into CDP-diacylglycerol. Fifth, CDP-diacylglycerol--glycerol-3-phosphate 3-phosphatidyltransferase synthesizes phosphatidylglycerophosphate (PGP). Sixth, phosphatidylglycerophosphatase and protein-tyrosine phosphatase dephosphorylates PGP to form phosphatidylglycerol (PG). Last, cardiolipin synthase catalyzes the synthesis of cardiolipin by transferring a phosphatidyl group from a second CDP-diacylglycerol to PG. It requires a divalent metal cation cofactor.

Steps
1. NADH + Dihydroxyacetone phosphate + Hydrogen Ion => NAD + Glycerol 3-phosphate; enzyme: Glycerol-3-phosphate dehydrogenase [NAD(+)], cytoplasmic (GPD1)
2. Osbondoyl-CoA + Glycerol 3-phosphate => Coenzyme A + LPA(22:5(4Z,7Z,10Z,13Z,16Z)/0:0); enzyme: Dihydroxyacetone phosphate acyltransferase (GNPAT)
3. Arachidonyl-CoA + LPA(22:5(4Z,7Z,10Z,13Z,16Z)/0:0) => Coenzyme A + PA(22:5(4Z,7Z,10Z,13Z,16Z)/20:4(5Z,8Z,11Z,14Z)); enzyme: 1-acyl-sn-glycerol-3-phosphate acyltransferase delta (AGPAT4)
4. Transport: PA(22:5(4Z,7Z,10Z,13Z,16Z)/20:4(5Z,8Z,11Z,14Z)) [Mitochondrial Outer Membrane] => PA(22:5(4Z,7Z,10Z,13Z,16Z)/20:4(5Z,8Z,11Z,14Z)) [Mitochondrial Inner Membrane]
5. Cytidine triphosphate + PA(22:5(4Z,7Z,10Z,13Z,16Z)/20:4(5Z,8Z,11Z,14Z)) => CDP-DG(22:5(4Z,7Z,10Z,13Z,16Z)/20:4(5Z,8Z,11Z,14Z)) + Pyrophosphate; enzyme: Phosphatidate cytidylyltransferase 2 (CDS2); EC 2.7.7.41
6. CDP-DG(22:5(4Z,7Z,10Z,13Z,16Z)/20:4(5Z,8Z,11Z,14Z)) + Glycerol 3-phosphate => Cytidine monophosphate + PGP(22:5(4Z,7Z,10Z,13Z,16Z)/20:4(5Z,8Z,11Z,14Z)); enzyme: CDP-diacylglycerol--glycerol-3-phosphate 3-phosphatidyltransferase, mitochondrial (PGS1); EC 2.7.8.5
7. Water + PGP(22:5(4Z,7Z,10Z,13Z,16Z)/20:4(5Z,8Z,11Z,14Z)) => PG(22:5(4Z,7Z,10Z,13Z,16Z)/20:4(5Z,8Z,11Z,14Z)) + Phosphate; enzyme: Protein tyrosine phosphatase, mitochondrial 1 (PTPMT1)
8. CDP-DG(22:5(7Z,10Z,13Z,16Z,19Z)/18:1(11Z)) + PG(22:5(4Z,7Z,10Z,13Z,16Z)/20:4(5Z,8Z,11Z,14Z)) => Cytidine monophosphate + CL(22:5(4Z,7Z,10Z,13Z,16Z)/20:4(5Z,8Z,11Z,14Z)/22:5(7Z,10Z,13Z,16Z,19Z)/18:1(11Z)); enzyme: CRLS1 protein (CRLS1)

Linked pathways
Glycolysis via Dihydroxyacetone phosphate

Proteins
Glycerol-3-phosphate dehydrogenase [NAD(+)], cytoplasmic (GPD1, Q5EA88); Phosphatidate cytidylyltransferase 2 (CDS2, A0JNC1); Dihydroxyacetone phosphate acyltransferase (GNPAT, A4IF87); CDP-diacylglycerol--glycerol-3-phosphate 3-phosphatidyltransferase, mitochondrial (PGS1, Q2KJ28); CRLS1 protein (CRLS1, A5PJS7); Protein tyrosine phosphatase, mitochondrial 1 (PTPMT1, Q2NKZ7); 1-acyl-sn-glycerol-3-phosphate acyltransferase delta (AGPAT4, Q5E9R2)

Metabolites
Arachidonyl-CoA; CDP-DG(22:5(4Z,7Z,10Z,13Z,16Z)/20:4(5Z,8Z,11Z,14Z)); CDP-DG(22:5(7Z,10Z,13Z,16Z,19Z)/18:1(11Z)); CL(22:5(4Z,7Z,10Z,13Z,16Z)/20:4(5Z,8Z,11Z,14Z)/22:5(7Z,10Z,13Z,16Z,19Z)/18:1(11Z)); Coenzyme A; Cytidine monophosphate; Cytidine triphosphate; Dihydroxyacetone phosphate; Glycerol 3-phosphate; Hydrogen Ion; LPA(22:5(4Z,7Z,10Z,13Z,16Z)/0:0); NAD; NADH; Osbondoyl-CoA; PA(22:5(4Z,7Z,10Z,13Z,16Z)/20:4(5Z,8Z,11Z,14Z)); PG(22:5(4Z,7Z,10Z,13Z,16Z)/20:4(5Z,8Z,11Z,14Z)); PGP(22:5(4Z,7Z,10Z,13Z,16Z)/20:4(5Z,8Z,11Z,14Z)); Phosphate; Pyrophosphate; Water